# Taurine and hypotaurine metabolism - Bacillus sp. H15-1
KEGG pathway bach00430
Organism: Bacillus sp. H15-1 (Prokaryotes > Bacteria > Bacilli > Bacillus)
Genes are placed on KEGG's reference pathway by orthology. The organism may not use every step.
Only part of this genome's gene assignments is listed here.
Class: Metabolism > Metabolism of other amino acids

Reactions
- Acetyl phosphate <=> Acetate. ATP + Acetate <=> ADP + Acetyl phosphate (R00315, EC 2.7.2.1). Catalysed by acetate kinase: BSZ43_15280.

Modules complete in this genome
- Phosphate acetyltransferase-acetate kinase pathway, acetyl-CoA => acetate (M00579)
